Bifidobacterium shunt in an organism or community that the file does not name
Subsystem of ecoli_k12_genome (kshitijtandon/fisabio-gapseq-workshop), a genome-scale metabolic model of an organism or community that the file does not name. It holds 37 reactions and 22 genes.

- D-Glucose + ATP => H+ + ADP + D-glucose-6-phosphate in the cytosol. ATP:D-glucose 6-phosphotransferase (EC 2.7.1.1, 2.7.1.2), encoded by NP_414928.2 or NP_415637.1.
- D-glucose-6-phosphate <=> D-fructose-6-phosphate in the cytosol. D-glucose-6-phosphate aldose-ketose-isomerase (EC 5.3.1.9), encoded by NP_418449.1.
- D-fructose-6-phosphate + Glyceraldehyde3-phosphate <=> D-Xylulose5-phosphate + D-Erythrose4-phosphate in the cytosol. D-Fructose 6-phosphate:D-glyceraldehyde-3-phosphate glycolaldehyde transferase (EC 2.2.1.1), encoded by NP_416960.1 or YP_026188.1.
- D-Ribulose5-phosphate <=> D-Xylulose5-phosphate in the cytosol. D-Ribulose-5-phosphate 3-epimerase (EC 5.1.3.1), encoded by NP_417845.1.
- Phosphate + D-Xylulose5-phosphate => H2O + Acetylphosphate + Glyceraldehyde3-phosphate in the cytosol. D-Xylulose 5-phosphate D-glyceraldehyde-3-phosphate-lyase (adding phosphate; acetyl-phosphate-forming) (EC 4.1.2.9), no gene assigned.
- Phosphate + NAD + Glyceraldehyde3-phosphate <=> H+ + NADH + 1,3-Bisphospho-D-glycerate in the cytosol. D-Glyceraldehyde-3-phosphate:NAD+ oxidoreductase(phosphorylating) (EC 1.2.1.12), encoded by NP_416293.1 or NP_417402.1.
- ATP + 3-Phosphoglycerate <=> ADP + 1,3-Bisphospho-D-glycerate in the cytosol. ATP:3-phospho-D-glycerate 1-phosphotransferase (EC 2.7.2.3), encoded by NP_417401.1.
- Glyceraldehyde3-phosphate + Sedoheptulose7-phosphate <=> ribose-5-phosphate + D-Xylulose5-phosphate in the cytosol. Sedoheptulose-7-phosphate:D-glyceraldehyde-3-phosphate glycolaldehyde transferase (EC 2.2.1.1), encoded by NP_416960.1 or YP_026188.1.
- ribose-5-phosphate <=> D-Ribulose5-phosphate in the cytosol. D-ribose-5-phosphate aldose-ketose-isomerase (EC 5.3.1.6), encoded by NP_417389.1.
- alpha-D-Ribose 5-phosphate <=> D-Ribulose5-phosphate in the cytosol. D-ribose-5-phosphate aldose-ketose-isomerase (EC 5.3.1.6), encoded by NP_417389.1.
- ribose-5-phosphate + Aminofructose 6-phosphate <=> Sedoheptulose7-phosphate + Iminoerythrose 4-phosphate in the cytosol. sedoheptulose-7-phosphate:D-glyceraldehyde-3-phosphate glycolaldehydetransferase (EC 2.2.1.1), encoded by NP_416960.1 or YP_026188.1.
- Glyceraldehyde3-phosphate + Sedoheptulose7-phosphate <=> D-fructose-6-phosphate + D-Erythrose4-phosphate in the cytosol. sedoheptulose-7-phosphate:D-glyceraldehyde-3-phosphate glyceronetransferase (EC 2.2.1.2), encoded by NP_414549.1 or NP_416959.1.
- beta-D-Glucose 6-phosphate <=> D-fructose-6-phosphate in the cytosol. beta-D-Glucose 6-phosphate ketol-isomerase (EC 5.3.1.9), encoded by NP_418449.1.
- Glyceraldehyde3-phosphate + 6-O-phosphonato-beta-D-fructofuranose <=> D-Xylulose5-phosphate + D-Erythrose4-phosphate in the cytosol. beta-D-Fructose 6-phosphate:D-glyceraldehyde-3-phosphate glycolaldehyde transferase (EC 2.2.1.1), encoded by NP_416960.1 or YP_026188.1.
- TPP + D-Xylulose5-phosphate <=> Glyceraldehyde3-phosphate + 2-(1,2-Dihydroxyethyl)-TPP in the cytosol. D-xylulose-5-phosphate:thiamin diphosphate glycolaldehydetransferase (EC 2.2.1.1), encoded by NP_416960.1 or YP_026188.1.
- Glyceraldehyde3-phosphate + Sedoheptulose7-phosphate <=> D-Xylulose5-phosphate + alpha-D-Ribose 5-phosphate in the cytosol. Sedoheptulose-7-phosphate:D-glyceraldehyde-3-phosphate glycolaldehyde transferase (EC 2.2.1.1), encoded by NP_416960.1 or YP_026188.1.
- Aminofructose 6-phosphate + alpha-D-Ribose 5-phosphate <=> Sedoheptulose7-phosphate + Iminoerythrose 4-phosphate in the cytosol. sedoheptulose-7-phosphate:D-glyceraldehyde-3-phosphate glycolaldehydetransferase (EC 2.2.1.1), encoded by NP_416960.1 or YP_026188.1.
- TPP + Sedoheptulose7-phosphate <=> ribose-5-phosphate + 2-(1,2-Dihydroxyethyl)-TPP in the cytosol. D-Sedoheptulose-7-phosphate:thiamin diphosphate glycolaldehydetransferase (EC 2.2.1.1), encoded by NP_416960.1 or YP_026188.1.
- TPP + Sedoheptulose7-phosphate <=> 2-(1,2-Dihydroxyethyl)-TPP + alpha-D-Ribose 5-phosphate in the cytosol. D-Sedoheptulose-7-phosphate:thiamin diphosphate glycolaldehydetransferase (EC 2.2.1.1), encoded by NP_416960.1 or YP_026188.1.
- ATP + Acetate <=> ADP + Acetylphosphate in the cytosol. ATP:acetate phosphotransferase (EC 2.7.2.15, 2.7.2.1), encoded by NP_416799.1 or NP_416956.1 or NP_417585.2.
- D-glucose-6-phosphate <=> beta-D-Glucose 6-phosphate in the cytosol. alpha-D-Glucose 6-phosphate ketol-isomerase (EC 5.3.1.9), encoded by NP_418449.1.
- 2-Phospho-D-glycerate <=> H2O + Phosphoenolpyruvate in the cytosol. 2-phospho-D-glycerate hydro-lyase (phosphoenolpyruvate-forming) (EC 4.2.1.11), encoded by NP_417259.1.
- H+ + ADP + Phosphoenolpyruvate => Pyruvate + ATP in the cytosol. ATP:pyruvate 2-O-phosphotransferase (EC 2.7.1.40), encoded by NP_416191.1 or NP_416368.1.
- NAD + L-Lactate <=> H+ + Pyruvate + NADH in the cytosol. (S)-Lactate:NAD+ oxidoreductase (EC 1.1.1.27), encoded by NP_414840.1 or NP_414841.1.
- H+ + Phosphoenolpyruvate + GDP => Pyruvate + GTP in the cytosol. GTP:pyruvate 2-O-phosphotransferase (EC 2.7.1.40), encoded by NP_416191.1 or NP_416368.1.
- H+ + Phosphoenolpyruvate + CDP => Pyruvate + CTP in the cytosol. CTP:pyruvate 2-O-phosphotransferase (EC 2.7.1.40), encoded by NP_416191.1 or NP_416368.1.
- H+ + UDP + Phosphoenolpyruvate => Pyruvate + UTP in the cytosol. UTP:pyruvate 2-O-phosphotransferase (EC 2.7.1.40), encoded by NP_416191.1 or NP_416368.1.
- H+ + Phosphoenolpyruvate + IDP => Pyruvate + ITP in the cytosol. ITP:pyruvate 2-O-phosphotransferase (EC 2.7.1.40), encoded by NP_416191.1 or NP_416368.1.
- H+ + Phosphoenolpyruvate + dADP => Pyruvate + dATP in the cytosol. dATP:pyruvate 2-O-phosphotransferase (EC 2.7.1.40), encoded by NP_416191.1 or NP_416368.1.
- H+ + Phosphoenolpyruvate + dGDP => Pyruvate + dGTP in the cytosol. dGTP:pyruvate 2-O-phosphotransferase (EC 2.7.1.40), encoded by NP_416191.1 or NP_416368.1.
- H+ + Phosphoenolpyruvate + NDP => Pyruvate + NTP in the cytosol. NTP:pyruvate O2-phosphotransferase (EC 2.7.1.40), encoded by NP_416191.1 or NP_416368.1.
- 2-Phospho-D-glycerate <=> 3-Phosphoglycerate in the cytosol. 2-Phospho-D-glycerate 2,3-phosphomutase (EC 5.4.2.12), encoded by NP_415276.1 or NP_418069.1.
- beta-D-Glucose + ATP => H+ + ADP + beta-D-Glucose 6-phosphate in the cytosol. ATP:beta-D-glucose 6-phosphotransferase (EC 2.7.1.1, 2.7.1.2), encoded by NP_414928.2 or NP_415637.1.
- NAD + 3-Mercaptolactate <=> H+ + NADH + Mercaptopyruvate in the cytosol. 3-Mercaptolactate:NAD+ oxidoreductase (EC 1.1.1.27), encoded by NP_414840.1 or NP_414841.1.
- 3-Phospho-D-erythronate <=> H2O + Phosphoenol-4-deoxy-3-tetrulosonate in the cytosol. 3-Phospho-D-erythronate hydro-lyase (EC 4.2.1.11), encoded by NP_417259.1.
- ATP + ALPHA-D-GLUCOSE => H+ + ADP + 6-O-phosphonato-alpha-D-glucopyranose in the cytosol. ATP:alpha-D-glucose 6-phosphotransferase (EC 2.7.1.1, 2.7.1.2), encoded by NP_414928.2 or NP_415637.1.
- 6-O-phosphonato-alpha-D-glucopyranose <=> 6-O-phosphonato-beta-D-fructofuranose in the cytosol. alpha-D-Glucose 6-phosphate ketol-isomerase (EC 5.3.1.9), encoded by NP_418449.1.

Genes: NP_416191.1, NP_416368.1, NP_414928.2, NP_415637.1, NP_416799.1, NP_416956.1, NP_417585.2, NP_417259.1, NP_414840.1, NP_414841.1, NP_418449.1, NP_417389.1, NP_416293.1, NP_417402.1, NP_416960.1, YP_026188.1, NP_417401.1, NP_415276.1, NP_418069.1, NP_417845.1, NP_414549.1, NP_416959.1